One subsystem of AUG25_reduced_model_CF_ZeLa_P4_Bio148 (LewisLabUCSD/iCHO3K), a genome-scale metabolic model of an organism or community that the file does not name: 28 reactions and 29 genes.

1. 5-dehydro-D-gluconate reductase, EC 1.1.1, 1.1.1.69
   NADP+ + d-gluconate ⇌ H+ + NADPH + 5-dehydro-d-gluconate  (cytosol)

2. GapFill-R01738
   NAD+ + d-gluconate ⇌ H+ + NADH + 5-dehydro-d-gluconate  (cytosol)
   Genes: Akr1b1 or Akr1b8

3. Gluconokinase
   atp c10h12n5o13p3 [cytosol] + d-gluconate [cytosol] ⇌ H+ [cytosol] + adp c10h12n5o10p2 [cytosol] + 6-phospho-d-gluconate [endoplasmic reticulum]
   Genes: Idnk or LOC103158792

4. phosphogluconate dehydrogenase, endoplasmic reticulum, EC 1.1.1.351, 1.1.1.44
   6-phospho-d-gluconate + NADP+ → co2 + NADPH + d-ribulose 5-phosphate(2-)  (endoplasmic reticulum)
   Genes: Pgd

5. D-Ribose-5-phosphate ketol-isomerase Pentose phosphate pathway EC:5.3.1.6
   alpha-d-ribose 5-phosphate ⇌ d-ribulose 5-phosphate(2-)  (endoplasmic reticulum)
   Genes: LOC100763768 or Rpia or LOC100774704

6. glucose-6-phosphate dehydrogenase, endoplasmic reticulum
   d-glucose 6-phosphate + NAD+ ⇌ H+ + 6-phospho-d-glucono-1,5-lactone + NADH  (endoplasmic reticulum)
   Genes: H6pd or G6pd

7. glucose 6-phosphate dehydrogenase, endoplasmic reticulum
   d-glucose 6-phosphate + NADP+ ⇌ H+ + 6-phospho-d-glucono-1,5-lactone + NADPH  (endoplasmic reticulum)
   Genes: H6pd or G6pd

8. 6-phosphogluconolactonase, endoplasmic reticulum, EC 3.1.1.31
   h2o + 6-phospho-d-glucono-1,5-lactone → H+ + 6-phospho-d-gluconate  (endoplasmic reticulum)
   Genes: H6pd

9. Glucose 6-Phosphate Dehydrogenase, EC 1.1.1.363, 1.1.1.49
   3 NADP+ + 3 d-glucose 6-phosphate → 3 H+ + 3 NADPH + 3 6-phospho-d-glucono-1,5-lactone  (cytosol)
   Genes: G6pd

10. 6-phosphogluconolactonase, EC 3.1.1.31
   h2o + 6-phospho-d-glucono-1,5-lactone → H+ + 6-phospho-d-gluconate  (cytosol)
   Genes: Pgls

11. GAUGE-R10221
   NAD+ + 6-phospho-d-gluconate ⇌ NADH + co2 + d-ribulose 5-phosphate(2-)  (cytosol)
   Genes: Pgd

12. ribose-5-phosphate isomerase, EC 5.3.1.6
   alpha-d-ribose 5-phosphate ⇌ d-ribulose 5-phosphate(2-)  (cytosol)
   Genes: LOC100763768 or Rpia or LOC100774704

13. phosphogluconate dehydrogenase, EC 1.1.1.351, 1.1.1.44
   NADP+ + 6-phospho-d-gluconate → co2 + NADPH + d-ribulose 5-phosphate(2-)  (cytosol)
   Genes: Pgd

14. L-gulonate 3-dehydrogenase, EC 1.1.1.45
   NAD+ + l-gulonate ⇌ H+ + NADH + 3-dehydro-l-gulonate  (cytosol)
   Genes: Cryl1

15. dehydro-L-gulonate decarboxylase, EC 4.1.1.34
   H+ + 3-dehydro-l-gulonate → co2 + l-xylulose  (cytosol)

16. xylulose reductase, EC 1.1.1.10
   H+ + NADPH + l-xylulose ⇌ NADP+ + xylitol c5h12o5  (cytosol)
   Genes: Dcxr

17. Xylitol:NADP+ Oxidoreductase
   H+ + NADPH + aldehydo-d-xylose ⇌ NADP+ + xylitol c5h12o5  (cytosol)
   Genes: Akr1b1 or Akr1b8 or LOC100757262 or LOC100758120

18. xylitol dehydrogenase (D-xyulose-forming)
   NAD+ + xylitol c5h12o5 ⇌ H+ + NADH + d-xylulose  (cytosol)

19. xylulokinase, EC 2.7.1.17
   atp c10h12n5o13p3 + d-xylulose → H+ + adp c10h12n5o10p2 + d-xylulose 5-phosphate(2-)  (cytosol)
   Genes: Xylb

20. transketolase, EC 2.2.1.1
   alpha-d-ribose 5-phosphate + d-xylulose 5-phosphate(2-) ⇌ glyceraldehyde 3-phosphate + sedoheptulose 7-phosphate  (cytosol)
   Genes: Tktl1 or Tkt or Tktl2

21. transaldolase, EC 2.2.1.2
   glyceraldehyde 3-phosphate + sedoheptulose 7-phosphate ⇌ d-fructose 6-phosphate + d-erythrose 4-phosphate  (cytosol)
   Genes: Taldo1 or LOC100773203

22. transketolase, EC 2.2.1.1
   d-xylulose 5-phosphate(2-) + d-erythrose 4-phosphate ⇌ d-fructose 6-phosphate + glyceraldehyde 3-phosphate  (cytosol)
   Genes: Tktl1 or Tkt or Tktl2

23. gulonate dehydrogenase, endoplasmic reticulum, EC 1.1.1.19, 1.1.1.2
   H+ + NADPH + d-glucuronate ⇌ NADP+ + l-gulonate  (endoplasmic reticulum)
   Genes: Akr1a1

24. phosphopentomutase, EC 5.4.2, 5.4.2.2, 5.4.2.7
   alpha-d-ribose 1-phosphate ⇌ alpha-d-ribose 5-phosphate  (cytosol)
   Genes: Pgm1 or Pgm2

25. phosphoribosylpyrophosphate synthetase, EC 2.7.6.1
   atp c10h12n5o13p3 + alpha-d-ribose 5-phosphate ⇌ amp c10h12n5o7p + H+ + 5-phospho-alpha-d-ribose 1-diphosphate  (cytosol)
   Genes: Prps2 or LOC100759137 or Prps1 or LOC100762070

26. 2-Deoxy-D-ribose 1-phosphate 1,5-phosphomutase Pentose phosphate pathway EC:5.4.2.7
   2-deoxy-d-ribose 1-phosphate ⇌ 2-deoxy-d-ribose 5-phosphate  (cytosol)
   Genes: Pgm2

27. deoxyribose-phosphate aldolase, EC 4.1.2.4
   2-deoxy-d-ribose 5-phosphate → acetaldehyde + glyceraldehyde 3-phosphate  (cytosol)
   Genes: Dera

28. Gluconokinase
   atp c10h12n5o13p3 + d-gluconate → H+ + adp c10h12n5o10p2 + 6-phospho-d-gluconate  (cytosol)
   Genes: Idnk or LOC103158792

Genes: Idnk, LOC103158792, Dera, H6pd, G6pd, Akr1b1, Akr1b8, Pgd, Cryl1, Akr1a1, LOC100757262, LOC100758120, Pgls, Pgm1, Pgm2, Prps2, LOC100759137, Prps1, LOC100762070, LOC100763768, Rpia, LOC100774704, Taldo1, LOC100773203, Tktl1, Tkt, Tktl2, Xylb, Dcxr

Subsystem: PENTOSE PHOSPHATE PATHWAY